Nucleotide metabolism - Bacillus amyloliquefaciens LFB112
KEGG pathway bamf01232
Organism: Bacillus amyloliquefaciens LFB112 (Prokaryotes > Bacteria > Bacilli > Bacillus)
The steps and any description are KEGG's general ones. This genome's genes are matched to them by orthology.
Class: Pathway map

Deoxyribonucleotide biosynthesis, ADP/GDP/CDP/UDP => dATP/dGTP/dCTP/dUTP (module M00053, complete in this genome):
1) ADP => dADP. dADP + Thioredoxin disulfide + H2O <=> Thioredoxin + ADP (R02017, EC 1.17.4.1). Catalysed by ribonucleoside-diphosphate reductase alpha chain: U722_09120; ribonucleoside-diphosphate reductase beta chain: U722_09125.
2) dADP <=> dATP. ATP + dADP <=> ADP + dATP (R01137, EC 2.7.4.6). Catalysed by nucleoside-diphosphate kinase: U722_11400.
3) New starting compound: GDP => dGDP. dGDP + Thioredoxin disulfide + H2O <=> GDP + Thioredoxin (R02019, EC 1.17.4.1). Catalysed by ribonucleoside-diphosphate reductase alpha chain: U722_09120; ribonucleoside-diphosphate reductase beta chain: U722_09125.
4) dGDP <=> dGTP. ATP + dGDP <=> ADP + dGTP (R01857, EC 2.7.4.6). Catalysed by nucleoside-diphosphate kinase: U722_11400.
5) New starting compound: CDP => dCDP. dCDP + Thioredoxin disulfide + H2O <=> Thioredoxin + CDP (R02024, EC 1.17.4.1). Catalysed by ribonucleoside-diphosphate reductase alpha chain: U722_09120; ribonucleoside-diphosphate reductase beta chain: U722_09125.
6) dCDP <=> dCTP. ATP + dCDP <=> ADP + dCTP (R02326, EC 2.7.4.6). Catalysed by nucleoside-diphosphate kinase: U722_11400.
7) New starting compound: UDP <=> dUDP. dUDP + Thioredoxin disulfide + H2O <=> Thioredoxin + UDP (R02018, EC 1.17.4.1). Catalysed by ribonucleoside-diphosphate reductase alpha chain: U722_09120; ribonucleoside-diphosphate reductase beta chain: U722_09125.
8) dUDP <=> dUTP. ATP + dUDP <=> ADP + dUTP (R02331, EC 2.7.4.6). Catalysed by nucleoside-diphosphate kinase: U722_11400.

Pyrimidine deoxyribonucleotide biosynthesis, UDP => dTTP (module M00938, complete in this genome):
1) UDP <=> dUDP. Reaction R02018 (U722_09120, U722_09125), as in step 7 of module M00053.
2) dUDP <=> dUTP. Reaction R02331 (U722_11400), as in step 8 of module M00053.
3) dUTP => dUMP. dUTP + H2O <=> dUMP + Diphosphate (R02100, EC 3.6.1.23). Catalysed by dUTP diphosphatase: U722_09320.
4) dUMP => dTMP. dUMP + 5,10-Methylenetetrahydrofolate <=> Dihydrofolate + dTMP (R02101, EC 2.1.1.45). Catalysed by thymidylate synthase: U722_10925.
5) dTMP => dTDP. ATP + dTMP <=> ADP + dTDP (R02094, EC 2.7.4.9). Catalysed by dTMP kinase: U722_00210.
6) dTDP <=> dTTP. ATP + dTDP <=> ADP + dTTP (R02093, EC 2.7.4.6). Catalysed by nucleoside-diphosphate kinase: U722_11400.

Guanine ribonucleotide biosynthesis, IMP => GDP,GTP (module M00050, complete in this genome):
1) IMP => Xanthosine 5'-phosphate. IMP + NAD+ + H2O <=> Xanthosine 5'-phosphate + NADH + H+ (R01130, EC 1.1.1.205). Catalysed by IMP dehydrogenase: U722_00070.
2) Xanthosine 5'-phosphate => GMP. ATP + Xanthosine 5'-phosphate + Ammonia <=> AMP + Diphosphate + GMP (R01230, EC 6.3.5.2). Catalysed by GMP synthase (glutamine-hydrolysing): U722_03350. Alternatively: ATP + Xanthosine 5'-phosphate + L-Glutamine + H2O <=> AMP + Diphosphate + GMP + L-Glutamate (R01231, EC 6.3.5.2). Catalysed by GMP synthase (glutamine-hydrolysing): U722_03350.
3) GMP <=> GDP. ATP + GMP <=> ADP + GDP (R00332, EC 2.7.4.8). Catalysed by guanylate kinase: U722_08235.
4) GDP <=> GTP. ATP + GDP <=> ADP + GTP (R00330, EC 2.7.4.6). Catalysed by nucleoside-diphosphate kinase: U722_11400.

Pyrimidine ribonucleotide biosynthesis, UMP => UDP/UTP,CDP/CTP (module M00052, complete in this genome):
1) UMP <=> UDP. ATP + UMP <=> ADP + UDP (R00158, EC 2.7.4.22). Catalysed by uridylate kinase: pyrH (U722_08655).
2) UDP <=> UTP. ATP + UDP <=> ADP + UTP (R00156, EC 2.7.4.6). Catalysed by nucleoside-diphosphate kinase: U722_11400.
3) UTP => CTP. ATP + UTP + Ammonia <=> ADP + Orthophosphate + CTP (R00571, EC 6.3.4.2). Catalysed by CTP synthase: pyrG (U722_18415). Alternatively: ATP + UTP + L-Glutamine + H2O <=> ADP + Orthophosphate + CTP + L-Glutamate (R00573, EC 6.3.4.2). Catalysed by CTP synthase: pyrG.
4) CTP <=> CDP. ATP + CDP <=> ADP + CTP (R00570, EC 2.7.4.6). Catalysed by nucleoside-diphosphate kinase: U722_11400.

Adenine ribonucleotide biosynthesis, IMP => ADP,ATP (module M00049, complete in this genome):
1) IMP => N6-(1,2-Dicarboxyethyl)-AMP. GTP + IMP + L-Aspartate <=> GDP + Orthophosphate + N6-(1,2-Dicarboxyethyl)-AMP (R01135, EC 6.3.4.4). Catalysed by adenylosuccinate synthase: U722_19915.
2) N6-(1,2-Dicarboxyethyl)-AMP => AMP. N6-(1,2-Dicarboxyethyl)-AMP <=> Fumarate + AMP (R01083, EC 4.3.2.2). Catalysed by adenylosuccinate lyase: U722_03400.
3) AMP <=> ADP. ATP + AMP <=> 2 ADP (R00127, EC 2.7.4.3). Catalysed by adenylate kinase: U722_00820.
4) ADP <=> ATP. ATP + NDP <=> ADP + Nucleoside triphosphate (R00331, EC 2.7.4.6). Catalysed by nucleoside-diphosphate kinase: U722_11400.

Adenine ribonucleotide degradation, AMP => Urate (module M00958, partly present):
1) AMP => IMP. Reaction R00181. No gene is listed for this step.
2) IMP => Inosine. IMP + H2O <=> Inosine + Orthophosphate (R01126, EC 3.1.3.5). Catalysed by 5'-nucleotidase: U722_04765, U722_15870; 2',3'-cyclic-nucleotide 2'-phosphodiesterase / 3'-nucleotidase / 5'-nucleotidase: cpdB (U722_04010).
3) From the substrate of step 1: AMP => Adenosine. AMP + H2O <=> Adenosine + Orthophosphate (R00183, EC 3.1.3.5). Catalysed by 5'-nucleotidase: U722_04765, U722_15870; 2',3'-cyclic-nucleotide 2'-phosphodiesterase / 3'-nucleotidase / 5'-nucleotidase: cpdB.
4) Adenosine => Inosine. Adenosine + H2O <=> Inosine + Ammonia (R01560, EC 3.5.4.4). Catalysed by purine-nucleoside/S-methyl-5'-thioadenosine phosphorylase / adenosine deaminase: U722_08070.
5) Inosine <=> Hypoxanthine. Inosine + Orthophosphate <=> Hypoxanthine + alpha-D-Ribose 1-phosphate (R01863, EC 2.4.2.1). Catalysed by purine-nucleoside phosphorylase: U722_11775; purine-nucleoside phosphorylase: deoD (U722_10595); purine-nucleoside/S-methyl-5'-thioadenosine phosphorylase / adenosine deaminase: U722_08070.
6) Hypoxanthine => Xanthine. Reaction R01768 or R01769. No gene is listed for this step.
7) Xanthine => Urate. Reaction R02103 or R02107. No gene is listed for this step.

Guanine ribonucleotide degradation, GMP => Urate (module M00959, partly present):
1) GMP => Guanosine. GMP + H2O <=> Guanosine + Orthophosphate (R01227, EC 3.1.3.5). Catalysed by 5'-nucleotidase: U722_04765, U722_15870; 2',3'-cyclic-nucleotide 2'-phosphodiesterase / 3'-nucleotidase / 5'-nucleotidase: cpdB.
2) Guanosine <=> Guanine. Guanosine + Orthophosphate <=> Guanine + alpha-D-Ribose 1-phosphate (R02147, EC 2.4.2.1). Catalysed by purine-nucleoside phosphorylase: U722_11775; purine-nucleoside phosphorylase: deoD; purine-nucleoside/S-methyl-5'-thioadenosine phosphorylase / adenosine deaminase: U722_08070.
3) Guanine => Xanthine. Reaction R01676. No gene is listed for this step.
4) Xanthine => Urate. Reaction R02103 or R02107. No gene is listed for this step.

Further reactions:
- Adenine <=> AMP. AMP + Diphosphate <=> Adenine + 5-Phospho-alpha-D-ribose 1-diphosphate (R00190, EC 2.4.2.7). Catalysed by adenine phosphoribosyltransferase: U722_13410.
- Adenine => Hypoxanthine. Adenine + H2O <=> Hypoxanthine + Ammonia (R01244, EC 3.5.4.2). Catalysed by adenine deaminase: U722_03455, U722_07590.
- Hypoxanthine => IMP. IMP + Diphosphate <=> Hypoxanthine + 5-Phospho-alpha-D-ribose 1-diphosphate (R01132, EC 2.4.2.8). Catalysed by hypoxanthine phosphoribosyltransferase: U722_00420.
- GMP => IMP. IMP + Ammonia + NADP+ <=> GMP + NADPH + H+ (R01134, EC 1.7.1.7). Catalysed by GMP reductase: U722_15725.
- Deoxyguanosine => dGMP. ATP + Deoxyguanosine <=> ADP + dGMP (R01967, EC 2.7.1.113). Catalysed by deoxyguanosine kinase: U722_00115.
- dGMP => Deoxyguanosine. dGMP + H2O <=> Deoxyguanosine + Orthophosphate (R01968, EC 3.1.3.5). Catalysed by 5'-nucleotidase: U722_04765, U722_15870; 2',3'-cyclic-nucleotide 2'-phosphodiesterase / 3'-nucleotidase / 5'-nucleotidase: cpdB.
- Deoxyguanosine <=> Guanine. Deoxyguanosine + Orthophosphate <=> Guanine + 2-Deoxy-D-ribose 1-phosphate (R01969, EC 2.4.2.1). Catalysed by purine-nucleoside phosphorylase: U722_11775; purine-nucleoside phosphorylase: deoD.
- Guanine => GMP. GMP + Diphosphate <=> Guanine + 5-Phospho-alpha-D-ribose 1-diphosphate (R01229, EC 2.4.2.22, 2.4.2.8). Catalysed by hypoxanthine phosphoribosyltransferase: U722_00420; xanthine phosphoribosyltransferase: U722_11080.
- dGMP <=> dGDP. ATP + dGMP <=> ADP + dGDP (R02090, EC 2.7.4.8). Catalysed by guanylate kinase: U722_08235.
- Uracil => UMP. UMP + Diphosphate <=> Uracil + 5-Phospho-alpha-D-ribose 1-diphosphate (R00966, EC 2.4.2.9). Catalysed by uracil phosphoribosyltransferase: upp (U722_18285); pyrimidine operon attenuation protein / uracil phosphoribosyltransferase: U722_08125.
- UMP => Uridine. UMP + H2O <=> Uridine + Orthophosphate (R00963, EC 3.1.3.5). Catalysed by 5'-nucleotidase: U722_04765, U722_15870; 2',3'-cyclic-nucleotide 2'-phosphodiesterase / 3'-nucleotidase / 5'-nucleotidase: cpdB.
- Uridine => UMP. ATP + Uridine <=> ADP + UMP (R00964, EC 2.7.1.48). Catalysed by uridine kinase: U722_13255.
- Uridine => UMP. GTP + Uridine <=> GDP + UMP (R00968, EC 2.7.1.48). Catalysed by uridine kinase: U722_13255.
- Uridine <=> Uracil. Uridine + Orthophosphate <=> Uracil + alpha-D-Ribose 1-phosphate (R01876, EC 2.4.2.2). Catalysed by pyrimidine-nucleoside phosphorylase: deoA (U722_19465).
- CMP => Cytidine. CMP + H2O <=> Cytidine + Orthophosphate (R00511, EC 3.1.3.5). Catalysed by 5'-nucleotidase: U722_04765, U722_15870; 2',3'-cyclic-nucleotide 2'-phosphodiesterase / 3'-nucleotidase / 5'-nucleotidase: cpdB.
- Cytidine => CMP. ATP + Cytidine <=> ADP + CMP (R00513, EC 2.7.1.48). Catalysed by uridine kinase: U722_13255.
- CMP <=> CDP. ATP + CMP <=> ADP + CDP (R00512, EC 2.7.4.25). Catalysed by CMP/dCMP kinase: U722_11485.
- Cytidine => CMP. GTP + Cytidine <=> GDP + CMP (R00517, EC 2.7.1.48). Catalysed by uridine kinase: U722_13255.
- Cytidine => Uridine. Cytidine + H2O <=> Uridine + Ammonia (R01878, EC 3.5.4.5). Catalysed by cytidine deaminase: U722_12815.
- Cytidine <=> Cytosine. Cytidine + Orthophosphate <=> Cytosine + alpha-D-Ribose 1-phosphate (R02296, EC 2.4.2.2). Catalysed by pyrimidine-nucleoside phosphorylase: deoA.
- dCMP => dUMP. dCMP + H2O <=> dUMP + Ammonia (R01663, EC 3.5.4.12). Catalysed by dCMP deaminase: U722_12960.
- dUMP => dUDP. ATP + dUMP <=> ADP + dUDP (R02098, EC 2.7.4.9). Catalysed by dTMP kinase: U722_00210.
- dUMP => Deoxyuridine. dUMP + H2O <=> Deoxyuridine + Orthophosphate (R02102, EC 3.1.3.5). Catalysed by 5'-nucleotidase: U722_04765, U722_15870; 2',3'-cyclic-nucleotide 2'-phosphodiesterase / 3'-nucleotidase / 5'-nucleotidase: cpdB.
- Deoxyuridine => dUMP. ATP + Deoxyuridine <=> ADP + dUMP (R02099, EC 2.7.1.21). Catalysed by thymidine kinase: U722_18370.
- dCMP => Deoxycytidine. dCMP + H2O <=> Deoxycytidine + Orthophosphate (R01664, EC 3.1.3.5). Catalysed by 5'-nucleotidase: U722_04765, U722_15870; 2',3'-cyclic-nucleotide 2'-phosphodiesterase / 3'-nucleotidase / 5'-nucleotidase: cpdB.
- Deoxycytidine => dCMP. ATP + Deoxycytidine <=> ADP + dCMP (R01666, EC 2.7.1.74). Catalysed by deoxyadenosine/deoxycytidine kinase: U722_00110.
- dCMP <=> dCDP. ATP + dCMP <=> ADP + dCDP (R01665, EC 2.7.4.25). Catalysed by CMP/dCMP kinase: U722_11485.
- Deoxycytidine => Deoxyuridine. Deoxycytidine + H2O <=> Deoxyuridine + Ammonia (R02485, EC 3.5.4.5). Catalysed by cytidine deaminase: U722_12815.
- dTMP => Thymidine. dTMP + H2O <=> Thymidine + Orthophosphate (R01569, EC 3.1.3.5). Catalysed by 5'-nucleotidase: U722_04765, U722_15870; 2',3'-cyclic-nucleotide 2'-phosphodiesterase / 3'-nucleotidase / 5'-nucleotidase: cpdB.
- Thymidine => dTMP. ATP + Thymidine <=> ADP + dTMP (R01567, EC 2.7.1.21). Catalysed by thymidine kinase: U722_18370.
- Thymidine <=> Thymine. Thymidine + Orthophosphate <=> Thymine + 2-Deoxy-D-ribose 1-phosphate (R01570, EC 2.4.2.2). Catalysed by pyrimidine-nucleoside phosphorylase: deoA.
- dTTP => dTMP. dTTP + H2O <=> dTMP + Diphosphate (R11323, EC 3.6.1.-). Catalysed by nucleoside triphosphate pyrophosphatase: U722_13610.
- Adenosine <=> Adenine. Adenosine + Orthophosphate <=> Adenine + alpha-D-Ribose 1-phosphate (R01561, EC 2.4.2.1). Catalysed by purine-nucleoside phosphorylase: U722_11775; purine-nucleoside phosphorylase: deoD; purine-nucleoside/S-methyl-5'-thioadenosine phosphorylase / adenosine deaminase: U722_08070.
- Xanthine => Xanthosine 5'-phosphate. Xanthosine 5'-phosphate + Diphosphate <=> Xanthine + 5-Phospho-alpha-D-ribose 1-diphosphate (R02142, EC 2.4.2.22, 2.4.2.8). Catalysed by hypoxanthine phosphoribosyltransferase: U722_00420; xanthine phosphoribosyltransferase: U722_11080.
- Xanthosine 5'-phosphate => Xanthosine. Xanthosine 5'-phosphate + H2O <=> Xanthosine + Orthophosphate (R02719, EC 3.1.3.5). Catalysed by 5'-nucleotidase: U722_04765, U722_15870; 2',3'-cyclic-nucleotide 2'-phosphodiesterase / 3'-nucleotidase / 5'-nucleotidase: cpdB.
- Xanthosine <=> Xanthine. Xanthosine + Orthophosphate <=> Xanthine + alpha-D-Ribose 1-phosphate (R02297, EC 2.4.2.1). Catalysed by purine-nucleoside phosphorylase: U722_11775; purine-nucleoside phosphorylase: deoD.
- UTP => UMP. UTP + H2O <=> UMP + Diphosphate (R00662, EC 3.6.1.-). Catalysed by nucleoside triphosphate pyrophosphatase: U722_13610.
- CTP => CMP. CTP + H2O <=> CMP + Diphosphate (R00515, EC 3.6.1.-). Catalysed by nucleoside triphosphate pyrophosphatase: U722_13610.
- XTP => Xanthosine 5'-phosphate. XTP + H2O <=> Xanthosine 5'-phosphate + Diphosphate (R02720, EC 3.6.1.66). Catalysed by XTP/dITP diphosphohydrolase: U722_13790.
- dIDP <=> dITP. ATP + dIDP <=> ADP + dITP (R03530, EC 2.7.4.6). Catalysed by nucleoside-diphosphate kinase: U722_11400.
- dITP => 2'-Deoxyinosine 5'-phosphate. dITP + H2O <=> 2'-Deoxyinosine 5'-phosphate + Diphosphate (R03531, EC 3.6.1.66). Catalysed by XTP/dITP diphosphohydrolase: U722_13790.
- 2'-Deoxyinosine 5'-phosphate => Deoxyinosine. 2'-Deoxyinosine 5'-phosphate + H2O <=> Deoxyinosine + Orthophosphate (R12958, EC 3.1.3.5). Catalysed by 5'-nucleotidase: U722_04765, U722_15870; 2',3'-cyclic-nucleotide 2'-phosphodiesterase / 3'-nucleotidase / 5'-nucleotidase: cpdB.
- Deoxyinosine <=> Hypoxanthine. Deoxyinosine + Orthophosphate <=> Hypoxanthine + 2-Deoxy-D-ribose 1-phosphate (R02748, EC 2.4.2.1). Catalysed by purine-nucleoside phosphorylase: U722_11775; purine-nucleoside phosphorylase: deoD.
- IDP <=> ITP. ATP + IDP <=> ADP + ITP (R00722, EC 2.7.4.6). Catalysed by nucleoside-diphosphate kinase: U722_11400.
- dAMP <=> dADP. ATP + dAMP <=> ADP + dADP (R01547, EC 2.7.4.3). Catalysed by adenylate kinase: U722_00820.
- dAMP => Deoxyadenosine. dAMP + H2O <=> Deoxyadenosine + Orthophosphate (R02088, EC 3.1.3.5). Catalysed by 5'-nucleotidase: U722_04765, U722_15870; 2',3'-cyclic-nucleotide 2'-phosphodiesterase / 3'-nucleotidase / 5'-nucleotidase: cpdB.
- Deoxyadenosine => dAMP. ATP + Deoxyadenosine <=> ADP + dAMP (R02089, EC 2.7.1.76). Catalysed by deoxyadenosine/deoxycytidine kinase: U722_00110.
- Deoxyadenosine <=> Adenine. Deoxyadenosine + Orthophosphate <=> Adenine + 2-Deoxy-D-ribose 1-phosphate (R02557, EC 2.4.2.1). Catalysed by purine-nucleoside phosphorylase: U722_11775; purine-nucleoside phosphorylase: deoD.

Modules complete in this genome:
- Adenine ribonucleotide biosynthesis, IMP => ADP,ATP (M00049)
- Guanine ribonucleotide biosynthesis, IMP => GDP,GTP (M00050)
- Pyrimidine ribonucleotide biosynthesis, UMP => UDP/UTP,CDP/CTP (M00052)
- Deoxyribonucleotide biosynthesis, ADP/GDP/CDP/UDP => dATP/dGTP/dCTP/dUTP (M00053)
- Pyrimidine deoxyribonucleotide biosynthesis, UDP => dTTP (M00938)
